AGORA2 Escherichia coli KTE236: Lysine metabolism
Organism: Escherichia coli KTE236
22 reactions and 25 genes.

1. Lysine biosynthesis AAA pathway 2/AcetylCoA to Lysine
   N2-Acetyl-L-aminoadipyl-delta-phosphate + NADPH -> N2-Acetyl-L-aminoadipate semialdehyde + NADP+ + phosphate  (cytosol)
   Genes: WP_000799961.1 or A197_RS02565 or WP_001289165.1

2. N2-(D-1-carboxylethyl)-L-lysine:NADP+ oxidoreductase (L-lysine-forming)
   H2O + Lysopine + NADP+ <-> H+ + L-lysine + NADPH + Pyruvate  (cytosol)
   Genes: WP_001550713.1 or A197_RS19105

3. Formation of Homocitrulline
   Carbamoyl phosphate + L-lysine <-> H+ + Homocitrulline + phosphate  (cytosol)
   Genes: WP_001550883.1

4. Lysine 2,3-aminomutase (EC 5.4.3.2)
   L-lysine <-> (3S)-3,6-Diaminohexanoate  (cytosol)
   Genes: A197_RS22495

5. lysine decarboxylase, EC 4.1.1.18
   H+ + L-lysine -> 1,5-Diaminopentane + CO2  (cytosol)
   Genes: (WP_001295380.1 or WP_001550466.1) or A197_RS22570 or A197_RS20120

6. Cadaverine aminotranferase
   1,5-Diaminopentane + 2-Oxoglutarate -> L-glutamate + H2O + H+ + Piperideine  (cytosol)

7. 5-aminopentanoate:2-oxoglutarate aminotransferase, EC 2.6.1.48
   5-Aminopentanoate + 2-Oxoglutarate <-> L-glutamate + 5-Oxopentanoate  (cytosol)

8. succinyldiaminopimelate transaminase, EC 2.6.1.17
   2-Oxoglutarate + N-Succinyl-LL-2,6-diaminoheptanedioate <-> L-glutamate + N-Succinyl-2-L-amino-6-oxoheptanedioate  (cytosol)
   Genes: 1181780.3.3782_8.peg

9. glutarate-semialdehyde:NAD+ oxidoreductase, EC 1.2.1.20
   H2O + NAD+ + 5-Oxopentanoate <-> Glutarate + 2 H+ + NADH  (cytosol)

10. glutaryl-CoA synthetase, EC 6.2.1.6
   ATP + CoA + Glutarate -> ADP + glutaryl-CoA(5-) + phosphate  (cytosol)

11. Piperideine dehydrogenase, EC 1.5.1
   2 H2O + NAD+ + Piperideine -> 5-Aminopentanoate + H+ + NADH  (cytosol)

12. Lysine racemase
   L-lysine <-> D-lysine  (cytosol)
   Genes: A197_RS08450 or A197_RS00025

13. D-2,6-Diaminohexanoic acid 5,6-aminomutase
   D-lysine <-> 2,5-Diaminohexanoate  (cytosol)
   Genes: WP_000045291.1

14. 4-hydroxy-tetrahydrodipicolinate synthase
   L-Aspartate 4-semialdehyde + Pyruvate <-> 4-hydroxy-tetrahydrodipicolinate + H2O + H+  (cytosol)
   Genes: 1181780.3.2725.peg

15. 4-hydroxy-tetrahydrodipicolinate reductase
   4-hydroxy-tetrahydrodipicolinate + H+ + NADH <-> H2O + NAD+ + 2,3,4,5-Tetrahydrodipicolinate  (cytosol)
   Genes: 1181780.3.5107.peg

16. tetrahydrodipicolinate succinylase, EC 2.3.1.117
   H2O + Succinyl-CoA + 2,3,4,5-Tetrahydrodipicolinate -> CoA + N-Succinyl-2-L-amino-6-oxoheptanedioate  (cytosol)
   Genes: 1181780.3.5250.peg

17. N-acetyl-L,L-diaminopimelate deacetylase, EC 3.5.1.47
   H2O + N6-Acetyl-LL-2,6-diaminoheptanedioate <-> LL-2,6-Diaminoheptanedioate + Acetate  (cytosol)
   Genes: 1181780.3.4369_17.peg

18. diaminopimelate epimerase, EC 5.1.1.7
   LL-2,6-Diaminoheptanedioate <-> meso-2,6-Diaminoheptanedioate  (cytosol)
   Genes: A197_RS00220 or WP_001160658.1

19. diaminopimelate decarboxylase, EC 4.1.1.20
   meso-2,6-Diaminoheptanedioate + H+ -> CO2 + L-lysine  (cytosol)
   Genes: 1181780.3.2417_21.peg or 1181780.3.4385_22.peg

20. HMR 6975, EC 2.1.1.43
   S-Adenosyl-L-methionine + Peptidyl-L-lysine -> Protein N6-Methyl-L-Lysine + S-Adenosyl-L-homocysteine  (cytosol)
   Genes: A197_RS08985

21. S-Adenosyl-L-Methionine:Cytochrome-C-L-Lysine N6-Methyltransferase, EC 2.1.1.43
   Protein N6-Methyl-L-Lysine + S-Adenosyl-L-methionine -> Protein N6,N6-dimethyl-L-lysine + S-Adenosyl-L-homocysteine  (cytosol)
   Genes: A197_RS08985

22. succinyl-diaminopimelate desuccinylase, EC 3.5.1.18
   H2O + N-Succinyl-LL-2,6-diaminoheptanedioate -> LL-2,6-Diaminoheptanedioate + Succinate  (cytosol)
   Genes: 1181780.3.2718.peg